148942.549 (emmamglass/PATHGENN): Fructose and mannose metabolism
Organism: Streptococcus equi subsp. equi
11 reactions and 25 genes.
The model file names no subsystems; reactions are grouped by the subsystem or pathway that their identifiers have in BiGG, VMH, KEGG or MetaCyc, so a group may be only a fragment of its pathway.
Identifiers like lalw:BTM29_03550 are KEGG genes, often of other species, which seem to stand in for this genome's matching genes.

reaction | equation | compartment | EC | gene rule | PMID
rxn15351_c: Protein-N(pai)-phosphohistidine:sugar N(pai)-phosphotransferase | beta-D-Mannose + Protein N-pros-phosphohistidine ⇌ D-mannose-6-phosphate + Protein histidine | cytosol | 2.7.1.69 | lalw:BTM29_03550 or sequ:Q426_03130 or sezo:SeseC_01545 or ssb:SSUBM407_0391 or sezo:SeseC_01009 or sezo:SeseC_01008 or cpas:Clopa_3924 or sezo:SeseC_00495 or sez:Sez_0745 or seu:SEQ_0494 or lzh:D1B17_12095 or sequ:Q426_07190 or sez:Sez_1185 | -
rxn32684_c: D-mannose-6-phosphate aldose-ketose-isomerase | D-mannose-6-phosphate ⇌ 6-O-phosphonato-beta-D-fructofuranose | cytosol | 5.3.1.8 | sequ:Q426_07460 | -
rxn32658_c: ATP:D-fructose 6-phosphotransferase | D-Fructose + ATP ⇌ ADP + H+ + 6-O-phosphonato-beta-D-fructofuranose | cytosol | 2.7.1.1, 2.7.1.4 | sez:Sez_0365 | -
rxn06983_c: Protein-N(pai)-phosphohistidine:sugar N(pai)-phosphotransferase | Sorbitol + Protein N-pros-phosphohistidine ⇌ D-mannitol-1-phosphate + Protein histidine | cytosol | 2.7.1.69 | seu:SEQ_0283 or seq:SZO_01780 or sezo:SeseC_00243 | -
rxn15656_c: D-sorbitol-6-phosphate:NAD 2-oxidoreductase | NAD + D-mannitol-1-phosphate ⇌ NADH + H+ + D-fructose-6-phosphate | cytosol | 1.1.1.140 | seq:SZO_01750 | -
rxn06224_c: Protein-N(pai)-phosphohistidine:sugar N(pai)-phosphotransferase | D-Mannitol + Protein N-pros-phosphohistidine ⇌ 1-O-phosphonato-D-mannitol + Protein histidine | cytosol | 2.7.1.69 | dat:HRM2_08670 | -
rxn06348_c: Protein-N(pai)-phosphohistidine:sugar N(pai)-phosphotransferase | D-Fructose + Protein N-pros-phosphohistidine ⇌ D-fructose-1-phosphate + Protein histidine | cytosol | 2.7.1.69 | sezo:SeseC_01452 | -
rxn38459_c: D-Fructose 1-phosphate D-glyceraldehyde-3-phosphate-lyase | D-fructose-1-phosphate ⇌ D-Glyceraldehyde + Glycerone-phosphate | cytosol | 4.1.2.13 | sezo:SeseC_02318 | -
rxn30019_c: Fructose-1-Phosphate Kinase | ATP + D-fructose-1-phosphate ⇌ ADP + H+ + D-fructose-1,6-bisphosphate | cytosol | 2.7.1.56 | seq:SZO_08650 | -
rxn08113_c: D-Allose-6-Phosphate Aldose-Ketose-Isomerase | D-Allose 6-phosphate ⇌ Allulose 6-phosphate | cytosol | 5.3.1.- | sde:Sde_0612 | -
rxn15088_c: beta-D-Fructan fructohydrolase | Levan + H2O ⇌ D-Fructose | cytosol | 3.2.1.80 | cpat:CLPA_c07400 | -